One subsystem of iSG676_ce (TrinhLab/ctherm-gem), a genome-scale metabolic model of an organism or community that the file does not name: 3 reactions and 14 genes.
The model file names no subsystems; reactions are grouped by the subsystem or pathway that their identifiers have in BiGG, VMH, KEGG or MetaCyc, so a group may be only a fragment of its pathway.

1. Pyruvate,phosphate dikinase., EC 2.7.9.1
   AMP + H+ + Phosphoenolpyruvate + Diphosphate -> ATP + Phosphate + Pyruvate  (cytosol)
   Genes: CLO1313_RS04850

2. Pyruvate-ferredoxin oxidoreductase
   CoA + 2 Ferredoxin (oxidized form 4:2) + Pyruvate -> Acetyl-CoA + CO2 + 2 Ferredoxin (reduced form 4:2) + H+  (cytosol)
   Genes: porA or porA or nifJ or CLO1313_RS00130 or CLO1313_RS01950 or CLO1313_RS00120 or CLO1313_RS01940 or CLO1313_RS00115 or CLO1313_RS01935 or CLO1313_RS06860 or CLO1313_RS06870

3. 1,3-propanediol dehydrogenase, EC 1.1.1.202
   3-Hydroxypropanal + H+ + NADH -> 1,3-Propanediol + NAD+  (cytosol)
   Genes: CLO1313_RS09240 or CLO1313_RS00860 or CLO1313_RS10800

Subsystem: Central Metabolism